Virion - Bacteriophage lambda - Escherichia coli O145:H28 RM13516 (EHEC)
KEGG pathway ecoh03258
Organism: Escherichia coli O145:H28 RM13516 (EHEC) (Prokaryotes > Bacteria > Enterobacteria > Escherichia)
Genes are placed on KEGG's reference pathway by orthology. The organism may not use every step.
Class: Genetic Information Processing > Information processing in viruses

## Genes
ECRM13516_1930: Phage major capsid protein [K26961]
ECRM13516_1931: Head decoration protein [K26962]
ECRM13516_1932: Phage capsid and scaffold protein [K21511; EC 3.4.21.-]
ECRM13516_1933: Portal protein [K26963]
ECRM13516_1934: Phage head-to-tail joining protein [K26964]
ECRM13516_1935: Phage terminase, large subunit [K21512; EC 3.1.21.4]
ECRM13516_1936: Terminase small subunit [K22014]
ECRM13516_1929: Phage DNA-packaging protein [K26965]
ECRM13516_1928: Phage capsid and scaffold protein [K26966]
ECRM13516_1927: Prophage minor tail Z family protein [K26967]
ECRM13516_1060: Phage minor tail protein [K26968]
ECRM13516_2472: Phage minor tail protein [K26968]
ECRM13516_1926: Phage minor tail protein [K26968]
ECRM13516_1925: Putative tail component of prophage [K26969]
ECRM13516_2471: Phage minor tail protein [K26970]
ECRM13516_1061: Phage minor tail protein [K26970]
ECRM13516_1924: Phage minor tail protein [K26970]
ECRM13516_1923: Phage minor tail protein [K26971]
ECRM13516_1062: Phage minor tail protein [K26971]
ECRM13516_2470: Phage minor tail protein [K26971]
ECRM13516_2469: Phage tail length tape-measure protein 1 [K26972]
ECRM13516_1063: Phage tail length tape-measure protein 1 [K26972]
ECRM13516_1922: Phage tail length tape-measure protein 1 [K26972]
ECRM13516_2468: Phage minor tail protein [K26973]
ECRM13516_1064: Phage minor tail protein [K26973]
ECRM13516_1921: Phage minor tail protein [K26973]
ECRM13516_1065: Phage minor tail protein [K26974]
ECRM13516_1626: Phage minor tail protein [K26974]
ECRM13516_2467: Phage minor tail protein [K26974]
ECRM13516_5395: Phage minor tail protein [K26974]
ECRM13516_3318: Phage minor tail protein [K26974]
ECRM13516_2770: Phage minor tail protein [K26974]
ECRM13516_2292: Phage minor tail protein [K26974]
ECRM13516_3317: Phage tail assembly protein [K26975]
ECRM13516_2291: Phage tail assembly protein [K26975]
ECRM13516_1066: Phage tail assembly protein [K26975]
ECRM13516_2290: Phage tail assembly protein I [K26976]
ECRM13516_2466: Phage tail assembly protein I [K26976]
ECRM13516_1630: Phage tail assembly protein I [K26976]
ECRM13516_2769: Phage tail assembly protein [K26976]
ECRM13516_5397: Phage tail fiber protein [K26977]
ECRM13516_5403: Phage tail fiber assembly protein [K26980]
